Phenylalanine, tyrosine and tryptophan biosynthesis in Syntrophobacter fumaroxidans MPOB
Subsystem of KBase model GCF_000014965.1, a genome-scale metabolic model of Syntrophobacter fumaroxidans MPOB. It holds 19 reactions and 19 genes.
The model file names no subsystems; reactions are grouped by the subsystem or pathway that their identifiers have in BiGG, VMH, KEGG or MetaCyc, so a group may be only a fragment of its pathway.

1. ATP:shikimate 3-phosphotransferase, EC 2.7.1.71
   ATP + Shikimate ⇌ ADP + H+ + 3-phosphoshikimate  (cytosol)
   Genes: SFUM_RS08485

2. Phosphoenolpyruvate:3-phosphoshikimate 5-O-(1-carboxyvinyl)-transferase, EC 2.5.1.19
   Phosphoenolpyruvate + 3-phosphoshikimate ⇌ Phosphate + 5-O--1-Carboxyvinyl-3-phosphoshikimate  (cytosol)
   Genes: SFUM_RS14100

3. 5-O-(1-Carboxyvinyl)-3-phosphoshikimate phosphate-lyase (chorismate-forming), EC 4.2.3.5
   5-O--1-Carboxyvinyl-3-phosphoshikimate → Phosphate + Chorismate  (cytosol)
   Genes: SFUM_RS00225

4. Chorismate pyruvate-lyase (amino-accepting), EC 4.1.3.27
   L-Glutamine + Chorismate → Pyruvate + L-Glutamate + H+ + Anthranilate  (cytosol)
   Genes: SFUM_RS09175

5. N-(5-Phospho-D-ribosyl)anthranilate:pyrophosphate phosphoribosyl-transferase, EC 2.4.2.18
   Anthranilate + PRPP → PPi + H+ + N-5-phosphoribosyl-anthranilate  (cytosol)
   Genes: SFUM_RS09170

6. N-(5-Phospho-beta-D-ribosyl)anthranilate ketol-isomerase, EC 5.3.1.24
   N-5-phosphoribosyl-anthranilate ⇌ 1-(2-carboxyphenylamino)-1-deoxyribulose 5-phosphate  (cytosol)
   Genes: SFUM_RS09160

7. 1-(2-Carboxyphenylamino)-1-deoxy-D-ribulose-5-phosphate carboxy-lyase(cyclizing), EC 4.1.1.48
   H+ + 1-(2-carboxyphenylamino)-1-deoxyribulose 5-phosphate → H2O + CO2 + Indoleglycerol phosphate  (cytosol)
   Genes: SFUM_RS09165

8. (1S,2R)-1-C-(indol-3-yl)glycerol 3-phosphate D-glyceraldehyde-3-phosphate-lyase, EC 4.1.2.8, 4.2.1.20
   Indoleglycerol phosphate ⇌ Glyceraldehyde3-phosphate + indol  (cytosol)
   Genes: SFUM_RS09155 and SFUM_RS09150

9. L-serine hydro-lyase (adding indole; L-tryptophan-forming), EC 4.2.1.122, 4.2.1.20
   L-Serine + indol → H2O + L-Tryptophan  (cytosol)
   Genes: SFUM_RS09155 and SFUM_RS09150

10. chorismate pyruvate-lyase (amino-accepting; anthranilate-forming), EC 4.1.3.27
   NH3 + Chorismate → H2O + Pyruvate + H+ + Anthranilate  (cytosol)
   Genes: SFUM_RS09175

11. Chorismate pyruvatemutase, EC 5.4.99.5
   Chorismate → Prephenate  (cytosol)

12. Prephenate:NAD+ oxidoreductase(decarboxylating), EC 1.3.1.12
   NAD + Prephenate → NADH + CO2 + p-hydroxyphenylpyruvate  (cytosol)
   Genes: SFUM_RS19480

13. Prephenate:NADP+ oxidoreductase(decarboxylating), EC 1.3.1.13
   NADP + Prephenate → NADPH + CO2 + p-hydroxyphenylpyruvate  (cytosol)
   Genes: SFUM_RS19480

14. prephenate hydro-lyase (decarboxylating; phenylpyruvate-forming), EC 4.2.1.51, 4.2.1.91
   H+ + Prephenate → H2O + CO2 + Phenylpyruvate  (cytosol)
   Genes: SFUM_RS14115 and SFUM_RS19250

15. L-arogenate:2-oxoglutarate aminotransferase, EC 2.6.1.57, 2.6.1.78
   Oxaloacetate + Pretyrosine ⇌ L-Aspartate + Prephenate  (cytosol)
   Genes: SFUM_RS06110

16. Shikimate:NADP+ 3-oxidoreductase, EC 1.1.1.25, 1.1.1.282
   NADP + Shikimate ⇌ NADPH + H+ + 3-Dehydroshikimate  (cytosol)
   Genes: SFUM_RS14105

17. Phosphoenolpyruvate:D-erythrose-4-phosphate C-(1-carboxyvinyl)transferase (phosphate hydrolysing, 2-carboxy-2-oxoethyl-forming), EC 2.5.1.54, 4.1.2.15
   H2O + Phosphoenolpyruvate + D-Erythrose4-phosphate → Phosphate + DAHP  (cytosol)
   Genes: SFUM_RS19475 and SFUM_RS09185 and SFUM_RS19250

18. 2-Dehydro-3-deoxy-D-arabino-heptonate 7-phosphate phosphate-lyase (cyclyzing), EC 4.2.3.4
   DAHP → Phosphate + 5-Dehydroquinate  (cytosol)
   Genes: SFUM_RS12885 or SFUM_RS14120

19. 3-Dehydroquinate hydro-lyase, EC 4.2.1.10
   5-Dehydroquinate → H2O + 3-Dehydroshikimate  (cytosol)
   Genes: SFUM_RS14110

Genes: SFUM_RS09155, SFUM_RS09150, SFUM_RS08485, SFUM_RS19480, SFUM_RS12885, SFUM_RS14120, SFUM_RS09175, SFUM_RS14105, SFUM_RS14115, SFUM_RS19250, SFUM_RS00225, SFUM_RS06110, SFUM_RS09160, SFUM_RS09170, SFUM_RS14100, SFUM_RS14110, SFUM_RS19475, SFUM_RS09185, SFUM_RS09165